Pantothenate and CoA biosynthesis in Companilactobacillus farciminis KCTC 3681 = DSM 20184
Subsystem of Lactobacillus farciminis KCTC 3681 = DSM 20184 (Tjmoutinho/Lactobacillus), a genome-scale metabolic model of Companilactobacillus farciminis KCTC 3681 = DSM 20184. It holds 11 reactions and 6 genes.
The model file names no subsystems; reactions are grouped by the subsystem or pathway that their identifiers have in BiGG, VMH, KEGG or MetaCyc, so a group may be only a fragment of its pathway.

1. ATP:pantothenate 4'-phosphotransferase, EC 2.7.1.33
   ATP + PAN <-> ADP + H+ + 4-phosphopantothenate  (cytosol)
   Genes: 936140_._8_._peg_._232 or 936140_._8_._peg_._232

2. (R)-4'-Phosphopantothenate:L-cysteine ligase, EC 6.3.2.5
   CTP + L-Cysteine + 4-phosphopantothenate -> PPi + CMP + 2 H+ + (R)-4'-Phosphopantothenoyl-L-cysteine  (cytosol)
   Genes: 936140_._8_._peg_._1790

3. ATP:pantothenate 4'-phosphotransferase, EC 2.7.1.33
   ATP + N-Pantothenoylcysteine <-> ADP + H+ + (R)-4'-Phosphopantothenoyl-L-cysteine  (cytosol)
   Genes: 936140_._8_._peg_._232

4. N-[(R)-4'-Phosphopantothenoyl]-L-cysteine carboxy-lyase, EC 4.1.1.36
   H+ + (R)-4'-Phosphopantothenoyl-L-cysteine -> CO2 + Phosphopantetheine  (cytosol)
   Genes: 936140_._8_._peg_._1790 and 936140_._8_._peg_._1790

5. ATP:pantetheine-4'-phosphate adenylyltransferase, EC 2.7.7.3
   ATP + Phosphopantetheine <-> PPi + Dephospho-CoA  (cytosol)
   Genes: 936140_._8_._peg_._1576

6. ATP:dephospho-CoA 3'-phosphotransferase, EC 2.7.1.24
   ATP + Dephospho-CoA -> ADP + CoA + H+  (cytosol)
   Genes: 936140_._8_._peg_._1022

7. ATP:pantothenate 4'-phosphotransferase, EC 2.7.1.33, 2.7.1.34
   ATP + Pantetheine <-> ADP + H+ + Phosphopantetheine  (cytosol)
   Genes: 936140_._8_._peg_._232

8. (R)-4'-Phosphopantothenate:L-cysteine ligase, EC 6.3.2.5, 6.3.2.51
   ATP + L-Cysteine + 4-phosphopantothenate -> PPi + AMP + 2 H+ + (R)-4'-Phosphopantothenoyl-L-cysteine  (cytosol)
   Genes: 936140_._8_._peg_._1790

9. (R)-Pantoate:NADP+ 2-oxidoreductase, EC 1.1.1.169
   NADP + Pantoate <-> NADPH + H+ + 2-Dehydropantoate  (cytosol)
   Genes: 936140_._8_._peg_._2331 or 936140_._8_._peg_._2331

10. 5,10-Methylenetetrahydrofolate:3-methyl-2-oxobutanoate hydroxymethyltransferase, EC 2.1.2.11
   H2O + 3-Methyl-2-oxobutanoate + 5-10-Methylenetetrahydrofolate <-> Tetrahydrofolate + 2-Dehydropantoate  (cytosol)
   Genes: 936140_._8_._peg_._1131

11. CoA:apo-[acyl-carrier-protein] pantetheinephosphotransferase, EC 2.7.8.-, 2.7.8.7
   CoA + apo-ACP -> Adenosine 3-5-bisphosphate + ACP  (cytosol)